A KEGG organism pathway
Organism: Corynebacterium glutamicum SCgG2 (Prokaryotes > Bacteria > Actinomycetota > Corynebacterium)
Derived from the reference map by orthology, which does not show that the pathway is active here.

Genes
- C629_06840: hypothetical protein [K02851; EC 2.7.8.33, 2.7.8.35]
- C629_12585: Serine acetyltransferase [K00640; EC 2.3.1.30]

The pathway described above: Exopolysaccharide biosynthesis - Corynebacterium glutamicum SCgG2
KEGG pathway cgg00543
Class: Metabolism > Glycan biosynthesis and metabolism
